# ABC transporters - Chlamydia trachomatis RC-J(s)/122
KEGG pathway ctjs02010
Organism: Chlamydia trachomatis RC-J(s)/122 (Prokaryotes > Bacteria > Chlamydiota > Chlamydia)
The steps and any description are KEGG's general ones. This genome's genes are matched to them by orthology.
Only part of this genome's gene assignments is listed here.
Class: Environmental Information Processing > Membrane transport

Interactions and regulation (reference wiring, genes placed by orthology)
- Key: -> activation, -| inhibition, => induced expression, =| repressed expression, --- binding, -+- dissociation, ..> indirect effect, -/- lost interaction, ... state change.
- L-Arginine/L-Lysine/L-Histidine is linked to CTRC122_00690 [artR] (relation type not given)
- Lipopolysaccharide is linked to CTRC122_03485 [lptB] (relation type not given)
- Oligopeptide is linked to CTRC122_01040 [oppA] (relation type not given)
- Zinc cation is linked to the complex of CTRC122_02190 [znuC] + CTRC122_02185 [znuA] (relation type not given)
- Zinc cation/Manganese/Fe2+ is linked to the complex of CTRC122_00360 [troB] + CTRC122_00370 [troD] (relation type not given)

Genes
- CTRC122_03485: ABC transporter ATP-binding protein [K06861; EC 7.5.2.5]
- CTRC122_02185: metal transporter, metal-binding component [K09815]
- CTRC122_02190: metal transport system ATP-binding protein [K09817; EC 7.2.2.20]
- CTRC122_00370: ABC transport protein, membrane permease [K11709]
- CTRC122_00360: rRNA methylase [K11710; EC 7.2.2.5]
- CTRC122_01040: oligopeptide transport system binding protein [K15580]
- CTRC122_00690: ABC transporter, ATP-binding component [K23060; EC 7.4.2.1]
